One subsystem of AraGEM3 (AsaLap/PlantGEMs), a genome-scale metabolic model of Arabidopsis thaliana: 3 reactions and 3 genes.

1. bifunctional aspartate kinase/homoserine dehydrogenase / AK-HSDH, EC 1.1.1.3
   ATP_c + L-Aspartate_c <=> ADP_c + 4-Phospho-L-aspartate  (cytosol)
   Genes: AK-HSDH I or AK-HSDH II

2. semialdehyde dehydrogenase family protein, EC 1.2.1.11
   L-Aspartate 4-semialdehyde + Orthophosphate_c + NADP+ <=> 4-Phospho-L-aspartate + NADPH + H+_c  (cytosol)
   Genes: AT1G14810

3. bifunctional aspartate kinase/homoserine dehydrogenase / AK-HSDH, EC 1.1.1.3
   L-Homoserine + NAD+ <=> L-Aspartate 4-semialdehyde + NADH + H+_c  (cytosol)
   Genes: AK-HSDH I or AK-HSDH II

Genes: AK-HSDH I, AK-HSDH II, AT1G14810

Subsystem: Glycine, serine and threonine metabolism; Lysine biosynthesis